One subsystem of MEint4252_SEED_model (celawson87/reverseEcology), a genome-scale metabolic model of an organism or community that the file does not name: 9 reactions and 6 genes.
The model file names no subsystems; reactions are grouped by the subsystem or pathway that their identifiers have in BiGG, VMH, KEGG or MetaCyc, so a group may be only a fragment of its pathway.

reaction | equation | compartment | EC | gene rule | PMID
3-Carboxy-3-hydroxy-4-methylpentanoate 3-methyl-2-oxobutanoate-lyase | 3-Methyl-2-oxobutanoate + H2O + Acetyl-CoA -> H+ + 2-Isopropylmalate + CoA | cytosol_0 | 4.1.3.12 | kb|g.261699.CDS.436 | -
2-Isopropylmalate hydro-lyase | 2-Isopropylmalate <-> 2-Isopropylmaleate + H2O | cytosol_0 | 4.2.1.33 | kb|g.261699.CDS.597 or kb|g.261699.CDS.598 | -
3-Isopropylmalate hydro-lyase | 3-Isopropylmalate <-> 2-Isopropylmaleate + H2O | cytosol_0 | 4.2.1.33 | kb|g.261699.CDS.598 and kb|g.261699.CDS.597 | -
2 3 Dihydroxy 3 methylpentanoate hydro lyase | 2,3-Dihydroxy-3-methylvalerate -> 3MOP + H2O | cytosol_0 | 4.2.1.9 | kb|g.261699.CDS.421 | -
3-Isopropylmalate:NAD+ oxidoreductase | NAD + 3-Isopropylmalate <-> 2-isopropyl-3-oxosuccinate + H+ + NADH | cytosol_0 | 1.1.1.85 | kb|g.261699.CDS.921 | -
2-Oxo-4-methyl-3-carboxypentanoate decarboxylation | 2-isopropyl-3-oxosuccinate + H+ -> CO2 + 4MOP | cytosol_0 | - | unknown gene | -
2 3 Dihydroxy 3 methylpentanoate NADP oxidoreductase | NADP + 2,3-Dihydroxy-3-methylvalerate <-> H+ + (R)-3-Hydroxy-3-methyl-2-oxopentanoate + NADPH | cytosol_0 | 1.1.1.86 | kb|g.261699.CDS.919 | -
(S)-2-Aceto-2-hydroxybutanoate:NADP+ oxidoreductase (isomerizing) | 2-Aceto-2-hydroxybutanoate <-> (R)-3-Hydroxy-3-methyl-2-oxopentanoate | cytosol_0 | 5.4.99.3 | kb|g.261699.CDS.919 | -
2 3 Dihydroxy 3 methylbutanoate NADP oxidoreductase | NADP + 2,3-Dihydroxy-isovalerate <-> H+ + 2-Oxo-3-hydroxyisovalerate + NADPH | cytosol_0 | 1.1.1.86 | kb|g.261699.CDS.919 | -

Subsystem: Valine, leucine and isoleucine biosynthesis